Transport in Ligilactobacillus salivarius
Subsystem of Lactobacillus salivarius strain LMG 14476 (Tjmoutinho/Lactobacillus), a genome-scale metabolic model of Ligilactobacillus salivarius. It holds 91 reactions and 60 genes.
The model file names no subsystems; reactions are grouped by the subsystem or pathway that their identifiers have in BiGG, VMH, KEGG or MetaCyc, so a group may be only a fragment of its pathway.

- 2 H+ [cytosol] + H2 [cytosol] + Ubiquinone-8 [cytosol] => 2 H+ [extracellular] + Ubiquinol-8 [cytosol]. hydrogenase (ubiquinone-8: 2 protons) (EC 1.18.99.1), encoded by 1624__SBML_DOT0SBML_DOT__peg_._1131.
- H2O [cytosol] + ATP [cytosol] + L-methionine R-oxide [extracellular] => ADP [cytosol] + Phosphate [cytosol] + H+ [cytosol] + L-methionine R-oxide [cytosol]. L-methionine R-oxide transport via ABC system, encoded by (1624__SBML_DOT0SBML_DOT__peg_._56 or 1624__SBML_DOT0SBML_DOT__peg_._68) and (1624__SBML_DOT0SBML_DOT__peg_._58 or 1624__SBML_DOT0SBML_DOT__peg_._67).
- H2O [cytosol] + ATP [cytosol] + Pb [cytosol] => ADP [cytosol] + Phosphate [cytosol] + H+ [cytosol] + Pb [extracellular]. Lead (Pb+2) ABC transporter, encoded by 1624__SBML_DOT0SBML_DOT__peg_._138 or 1624__SBML_DOT0SBML_DOT__peg_._1794.
- Glycine [extracellular] + H+ [extracellular] <=> Glycine [cytosol] + H+ [cytosol]. glycine transport in/out via proton symport (EC 2.A.3.1.-), encoded by 1624__SBML_DOT0SBML_DOT__peg_._1051.
- H2O [cytosol] + ATP [cytosol] + L-alanylglycine [extracellular] => ADP [cytosol] + Phosphate [cytosol] + H+ [cytosol] + L-alanylglycine [cytosol]. oligopeptide-transporting ATPase (EC 3.6.3.23, 3.A.1.5.-), encoded by 1624__SBML_DOT0SBML_DOT__peg_._1832 or 1624__SBML_DOT0SBML_DOT__peg_._1834 or 1624__SBML_DOT0SBML_DOT__peg_._1833 or (1624__SBML_DOT0SBML_DOT__peg_._1836 or 1624__SBML_DOT0SBML_DOT__peg_._1854 or 1624__SBML_DOT0SBML_DOT__peg_._2049).
- H2O [cytosol] + ATP [cytosol] + ala-L-Thr-L [extracellular] => ADP [cytosol] + Phosphate [cytosol] + H+ [cytosol] + ala-L-Thr-L [cytosol]. Dipeptide transport via ABC system (ala-thr) (EC 3.A.1.5.-), encoded by 1624__SBML_DOT0SBML_DOT__peg_._1832 or 1624__SBML_DOT0SBML_DOT__peg_._1834 or 1624__SBML_DOT0SBML_DOT__peg_._1833 or (1624__SBML_DOT0SBML_DOT__peg_._1836 or 1624__SBML_DOT0SBML_DOT__peg_._1854 or 1624__SBML_DOT0SBML_DOT__peg_._2049).
- H2O [cytosol] + ATP [cytosol] + ala-L-glu-L [extracellular] => ADP [cytosol] + Phosphate [cytosol] + H+ [cytosol] + ala-L-glu-L [cytosol]. Dipeptide transport via ABC system (ala-glu) (EC 3.A.1.5.-), encoded by 1624__SBML_DOT0SBML_DOT__peg_._1832 or 1624__SBML_DOT0SBML_DOT__peg_._1834 or 1624__SBML_DOT0SBML_DOT__peg_._1833 or (1624__SBML_DOT0SBML_DOT__peg_._1836 or 1624__SBML_DOT0SBML_DOT__peg_._1854 or 1624__SBML_DOT0SBML_DOT__peg_._2049).
- Phosphoenolpyruvate [cytosol] + Salicin [extracellular] <=> Pyruvate [cytosol] + Salicin-6P [cytosol]. salicin transport via PEP:Pyr PTS, encoded by 1624__SBML_DOT0SBML_DOT__peg_._388.
- Phosphoenolpyruvate [cytosol] + GLUM [extracellular] <=> Pyruvate [cytosol] + D-Glucosamine phosphate [cytosol]. D-glucosamine transport via PEP:Pyr PTS, encoded by 1624__SBML_DOT0SBML_DOT__peg_._388.
- Phosphoenolpyruvate [cytosol] + D-Fructose [extracellular] <=> Pyruvate [cytosol] + D-fructose-1-phosphate [cytosol]. D-fructose transport via PEP:Pyr PTS, encoded by 1624__SBML_DOT0SBML_DOT__peg_._134 and 1624__SBML_DOT0SBML_DOT__peg_._134 and 1624__SBML_DOT0SBML_DOT__peg_._134 and 1624__SBML_DOT0SBML_DOT__peg_._388.
- Phosphoenolpyruvate [cytosol] + D-Mannitol [extracellular] <=> Pyruvate [cytosol] + D-mannitol-1-phosphate [cytosol]. mannitol transport via PEP:Pyr PTS, encoded by 1624__SBML_DOT0SBML_DOT__peg_._1770 and 1624__SBML_DOT0SBML_DOT__peg_._1771 and 1624__SBML_DOT0SBML_DOT__peg_._1771 and 1624__SBML_DOT0SBML_DOT__peg_._388.
- Phosphoenolpyruvate [cytosol] + Maltose [extracellular] <=> Pyruvate [cytosol] + maltose-6-phosphate [cytosol]. maltose transport via PEP:Pyr PTS, encoded by 1624__SBML_DOT0SBML_DOT__peg_._388.
- Phosphoenolpyruvate [cytosol] + Sucrose [extracellular] <=> Pyruvate [cytosol] + 6-Phosphosucrose [cytosol]. sucrose transport via PEP:Pyr PTS, encoded by 1624__SBML_DOT0SBML_DOT__peg_._1402 and 1624__SBML_DOT0SBML_DOT__peg_._1402 and 1624__SBML_DOT0SBML_DOT__peg_._388.
- Phosphoenolpyruvate [cytosol] + Dulcose [extracellular] <=> Pyruvate [cytosol] + Galactitol 1-phosphate [cytosol]. Galactitol transport via PEP:Pyr PTS, encoded by (1624__SBML_DOT0SBML_DOT__peg_._2130 or 1624__SBML_DOT0SBML_DOT__peg_._777) and 1624__SBML_DOT0SBML_DOT__peg_._2131 and 1624__SBML_DOT0SBML_DOT__peg_._2132 and 1624__SBML_DOT0SBML_DOT__peg_._388.
- Phosphoenolpyruvate [cytosol] + N-Acetyl-D-glucosamine [extracellular] <=> Pyruvate [cytosol] + N-Acetyl-D-glucosamine 6-phosphate [cytosol]. N-Acetyl-D-glucosamine transport via PEP:Pyr PTS, encoded by 1624__SBML_DOT0SBML_DOT__peg_._388.
- Phosphoenolpyruvate [cytosol] + Ursin [extracellular] <=> Pyruvate [cytosol] + Arbutin-6P [cytosol]. arbutin transport via PEP:Pyr PTS, encoded by 1624__SBML_DOT0SBML_DOT__peg_._388.
- Phosphoenolpyruvate [cytosol] + Sorbitol [extracellular] <=> Pyruvate [cytosol] + Sorbitol 6-phosphate [cytosol]. D-sorbitol transport via PEP:Pyr PTS, encoded by (1624__SBML_DOT0SBML_DOT__peg_._1249 or 1624__SBML_DOT0SBML_DOT__peg_._2062) and 1624__SBML_DOT0SBML_DOT__peg_._2064 and 1624__SBML_DOT0SBML_DOT__peg_._388.
- Phosphoenolpyruvate [cytosol] + D-Mannose [extracellular] <=> Pyruvate [cytosol] + D-mannose-6-phosphate [cytosol]. D-mannose transport via PEP:Pyr PTS, encoded by (1624__SBML_DOT0SBML_DOT__peg_._2097 or 1624__SBML_DOT0SBML_DOT__peg_._696) or ((1624__SBML_DOT0SBML_DOT__peg_._2095 or 1624__SBML_DOT0SBML_DOT__peg_._694) and (1624__SBML_DOT0SBML_DOT__peg_._2095 or 1624__SBML_DOT0SBML_DOT__peg_._694) and (1624__SBML_DOT0SBML_DOT__peg_._2096 or 1624__SBML_DOT0SBML_DOT__peg_._695) and 1624__SBML_DOT0SBML_DOT__peg_._388).
- D-Glucose [extracellular] + Phosphoenolpyruvate [cytosol] <=> Pyruvate [cytosol] + D-glucose-6-phosphate [cytosol]. D-glucose transport via PEP:Pyr PTS, encoded by 1624__SBML_DOT0SBML_DOT__peg_._388.
- Phosphoenolpyruvate [cytosol] + TRHL [extracellular] <=> Pyruvate [cytosol] + Trehalose 6-phosphate [cytosol]. trehalose transport via PEP:Pyr PTS, encoded by 1624__SBML_DOT0SBML_DOT__peg_._1644 and 1624__SBML_DOT0SBML_DOT__peg_._1644 and 1624__SBML_DOT0SBML_DOT__peg_._388.
- Phosphoenolpyruvate [cytosol] + CELB [extracellular] <=> Pyruvate [cytosol] + cellobiose 6-phoshate [cytosol]. cellobiose transport via PEP:Pyr PTS, encoded by 1624__SBML_DOT0SBML_DOT__peg_._1031.
- H2O [cytosol] + ATP [cytosol] + Cd2+ [cytosol] => ADP [cytosol] + Phosphate [cytosol] + H+ [cytosol] + Cd2+ [extracellular]. Cadmium-translocating P-type ATPase (EC 3.6.3.3, 3.6.3.46, 3.A.3.-.-), encoded by 1624__SBML_DOT0SBML_DOT__peg_._138 or 1624__SBML_DOT0SBML_DOT__peg_._1794.
- H2O [cytosol] => H2O [extracellular]. H2Ot5, no gene assigned.
- L-Glutamate [extracellular] + Na+ [extracellular] <=> L-Glutamate [cytosol] + Na+ [cytosol]. Na+/glutamate symport, encoded by 1624__SBML_DOT0SBML_DOT__peg_._1246.
- H+ [extracellular] + Glycerol-3-phosphate [extracellular] <=> H+ [cytosol] + Glycerol-3-phosphate [cytosol]. glycerol-3-phosphate transport in via proton symport, encoded by 1624__SBML_DOT0SBML_DOT__peg_._480.
- H2O [cytosol] + ATP [cytosol] + Cys-Gly [extracellular] => ADP [cytosol] + Phosphate [cytosol] + H+ [cytosol] + Cys-Gly [cytosol]. oligopeptide-transporting ATPase (EC 3.6.3.23, 3.A.1.5.-), encoded by 1624__SBML_DOT0SBML_DOT__peg_._1832 or 1624__SBML_DOT0SBML_DOT__peg_._1834 or 1624__SBML_DOT0SBML_DOT__peg_._1833 or (1624__SBML_DOT0SBML_DOT__peg_._1836 or 1624__SBML_DOT0SBML_DOT__peg_._1854 or 1624__SBML_DOT0SBML_DOT__peg_._2049).
- NH3 [extracellular] <=> NH3 [cytosol]. Ammonia transport via diffusion, encoded by 1624__SBML_DOT0SBML_DOT__peg_._290.
- H2O [cytosol] + ATP [cytosol] + Gly-Met [extracellular] => ADP [cytosol] + Phosphate [cytosol] + H+ [cytosol] + Gly-Met [cytosol]. oligopeptide-transporting ATPase (EC 3.6.3.23, 3.A.1.5.-), encoded by 1624__SBML_DOT0SBML_DOT__peg_._1832 or 1624__SBML_DOT0SBML_DOT__peg_._1834 or 1624__SBML_DOT0SBML_DOT__peg_._1833 or (1624__SBML_DOT0SBML_DOT__peg_._1836 or 1624__SBML_DOT0SBML_DOT__peg_._1854 or 1624__SBML_DOT0SBML_DOT__peg_._2049).
- H2O [cytosol] + ATP [cytosol] + Phosphate [extracellular] <=> ADP [cytosol] + 2 Phosphate [cytosol] + H+ [cytosol]. phosphate-transporting ATPase (EC 3.6.3.27, 3.A.1.7.-, 7.3.2.1), encoded by (1624__SBML_DOT0SBML_DOT__peg_._403 or 1624__SBML_DOT0SBML_DOT__peg_._404) and 1624__SBML_DOT0SBML_DOT__peg_._400 and 1624__SBML_DOT0SBML_DOT__peg_._401 and 1624__SBML_DOT0SBML_DOT__peg_._402.
- H2O [cytosol] + ATP [cytosol] + L-Methionine [extracellular] => ADP [cytosol] + Phosphate [cytosol] + L-Methionine [cytosol] + H+ [cytosol]. nonpolar-amino-acid-transporting ATPase (EC 3.6.3.22), encoded by (1624__SBML_DOT0SBML_DOT__peg_._56 or 1624__SBML_DOT0SBML_DOT__peg_._68) and (1624__SBML_DOT0SBML_DOT__peg_._58 or 1624__SBML_DOT0SBML_DOT__peg_._67).
- 0.5 O2 [cytosol] + 2.5 H+ [cytosol] + Ubiquinol-8 [cytosol] => H2O [cytosol] + 2.5 H+ [extracellular] + Ubiquinone-8 [cytosol]. cytochrome oxidase bo3 (ubiquinol-8: 2.5 protons), encoded by 1624__SBML_DOT0SBML_DOT__peg_._1130 and 1624__SBML_DOT0SBML_DOT__peg_._1131.
- H2O [cytosol] + ATP [cytosol] + Zn2+ [extracellular] => ADP [cytosol] + Phosphate [cytosol] + Zn2+ [cytosol] + H+ [cytosol]. zinc transport via ABC system (EC 3.A.1.15.-, 7.2.2.s), encoded by 1624__SBML_DOT0SBML_DOT__peg_._1739.
- H2O [cytosol] + ATP [cytosol] + ala-L-asp-L [extracellular] => ADP [cytosol] + Phosphate [cytosol] + H+ [cytosol] + ala-L-asp-L [cytosol]. oligopeptide-transporting ATPase (EC 3.6.3.23, 3.A.1.5.-), encoded by 1624__SBML_DOT0SBML_DOT__peg_._1832 or 1624__SBML_DOT0SBML_DOT__peg_._1834 or 1624__SBML_DOT0SBML_DOT__peg_._1833 or (1624__SBML_DOT0SBML_DOT__peg_._1836 or 1624__SBML_DOT0SBML_DOT__peg_._1854 or 1624__SBML_DOT0SBML_DOT__peg_._2049).
- NADH [cytosol] + 3.8 H+ [cytosol] + 2-Demethylmenaquinone 8 [cytosol] <=> NAD [cytosol] + 2.8 H+ [extracellular] + 2-Demethylmenaquinol 8 [cytosol]. NADH dehydrogenase (demethylmenaquinone-8 & 2.8 protons) (EC 1.6.5.3), encoded by 1624__SBML_DOT0SBML_DOT__peg_._1780.
- H2O [cytosol] + ATP [cytosol] + Gly-Phe [extracellular] => ADP [cytosol] + Phosphate [cytosol] + H+ [cytosol] + Gly-Phe [cytosol]. Gly-Phe ABC transporters (EC 3.A.1.5.-), encoded by 1624__SBML_DOT0SBML_DOT__peg_._1832 or 1624__SBML_DOT0SBML_DOT__peg_._1834 or 1624__SBML_DOT0SBML_DOT__peg_._1833 or (1624__SBML_DOT0SBML_DOT__peg_._1836 or 1624__SBML_DOT0SBML_DOT__peg_._1854 or 1624__SBML_DOT0SBML_DOT__peg_._2049).
- H+ [extracellular] + D-Serine [extracellular] <=> H+ [cytosol] + D-Serine [cytosol]. D-serine transport via proton symport (EC 2.A.3.1.-), encoded by 1624__SBML_DOT0SBML_DOT__peg_._1051.
- L-Serine [extracellular] + H+ [extracellular] <=> L-Serine [cytosol] + H+ [cytosol]. SERt2 (EC 2.A.42.-.-), encoded by 1624__SBML_DOT0SBML_DOT__peg_._1051.
- H2O [cytosol] + ATP [cytosol] + D-Methionine [extracellular] => ADP [cytosol] + Phosphate [cytosol] + H+ [cytosol] + D-Methionine [cytosol]. D-methionine transport via ABC system (EC 7.4.2.j), encoded by (1624__SBML_DOT0SBML_DOT__peg_._56 or 1624__SBML_DOT0SBML_DOT__peg_._68) and (1624__SBML_DOT0SBML_DOT__peg_._58 or 1624__SBML_DOT0SBML_DOT__peg_._67).
- H2O [cytosol] + ATP [cytosol] + Gly-Cys [extracellular] => ADP [cytosol] + Phosphate [cytosol] + H+ [cytosol] + Gly-Cys [cytosol]. Gly-Cys ABC transporters (EC 3.A.1.5.-), encoded by 1624__SBML_DOT0SBML_DOT__peg_._1832 or 1624__SBML_DOT0SBML_DOT__peg_._1834 or 1624__SBML_DOT0SBML_DOT__peg_._1833 or (1624__SBML_DOT0SBML_DOT__peg_._1836 or 1624__SBML_DOT0SBML_DOT__peg_._1854 or 1624__SBML_DOT0SBML_DOT__peg_._2049).
- H+ [extracellular] + XAN [extracellular] <=> H+ [cytosol] + XAN [cytosol]. Xanthine ion-coupled transport (EC 2.A.40.-.-), encoded by 1624__SBML_DOT0SBML_DOT__peg_._1386.
- NADH [cytosol] + 4.5 H+ [cytosol] + Ubiquinone-8 [cytosol] <=> NAD [cytosol] + 3.5 H+ [extracellular] + Ubiquinol-8 [cytosol]. NADH dehydrogenase (ubiquinone-8 & 3.5 protons) (EC 1.6.5.3), encoded by 1624__SBML_DOT0SBML_DOT__peg_._1780.
- H2O [cytosol] + ATP [cytosol] + Gly-Gln [extracellular] => ADP [cytosol] + Phosphate [cytosol] + H+ [cytosol] + Gly-Gln [cytosol]. oligopeptide-transporting ATPase (EC 3.6.3.23, 3.A.1.5.-), encoded by 1624__SBML_DOT0SBML_DOT__peg_._1832 or 1624__SBML_DOT0SBML_DOT__peg_._1834 or 1624__SBML_DOT0SBML_DOT__peg_._1833 or (1624__SBML_DOT0SBML_DOT__peg_._1836 or 1624__SBML_DOT0SBML_DOT__peg_._1854 or 1624__SBML_DOT0SBML_DOT__peg_._2049).
- H+ [extracellular] + Riboflavin [extracellular] <=> H+ [cytosol] + Riboflavin [cytosol]. riboflavin transport in via proton symport, encoded by 1624__SBML_DOT0SBML_DOT__peg_._1062.
- H+ [extracellular] + D-Alanine [extracellular] <=> H+ [cytosol] + D-Alanine [cytosol]. D-alanine transport via proton symport (EC 2.A.3.1.-), encoded by 1624__SBML_DOT0SBML_DOT__peg_._1051 or 1624__SBML_DOT0SBML_DOT__peg_._1051.
- L-Malate [extracellular] + Na+ [extracellular] <=> L-Malate [cytosol] + Na+ [cytosol]. Na+/malate symporter, encoded by 1624__SBML_DOT0SBML_DOT__peg_._1427.
- H+ [extracellular] + L-Malate [extracellular] <=> H+ [cytosol] + L-Malate [cytosol]. Maltose permease MAL31 (EC 2.A.56.-.-), encoded by 1624__SBML_DOT0SBML_DOT__peg_._1427.
- L-Lysine [extracellular] + H+ [extracellular] <=> L-Lysine [cytosol] + H+ [cytosol]. L-lysine reversible transport via proton symport, encoded by 1624__SBML_DOT0SBML_DOT__peg_._185.
- H2O [cytosol] + ATP [cytosol] + Gly-Tyr [extracellular] => ADP [cytosol] + Phosphate [cytosol] + H+ [cytosol] + Gly-Tyr [cytosol]. Gly-Try ABC transporters (EC 3.A.1.5.-), encoded by 1624__SBML_DOT0SBML_DOT__peg_._1832 or 1624__SBML_DOT0SBML_DOT__peg_._1834 or 1624__SBML_DOT0SBML_DOT__peg_._1833 or (1624__SBML_DOT0SBML_DOT__peg_._1836 or 1624__SBML_DOT0SBML_DOT__peg_._1854 or 1624__SBML_DOT0SBML_DOT__peg_._2049).
- H2O [cytosol] + ATP [cytosol] + fe3 [extracellular] => ADP [cytosol] + Phosphate [cytosol] + H+ [cytosol] + fe3 [cytosol]. ATP phosphohydrolase (ferric-ion-transporting) (EC 3.6.3.30, 7.2.2.e), no gene assigned.
- H+ [cytosol] + Na+ [extracellular] <=> H+ [extracellular] + Na+ [cytosol]. Proton sodium antiport, encoded by 1624__SBML_DOT0SBML_DOT__peg_._1678 or 1624__SBML_DOT0SBML_DOT__peg_._1783 or (1624__SBML_DOT0SBML_DOT__peg_._1056 and 1624__SBML_DOT0SBML_DOT__peg_._1783).
- Mn2+ [extracellular] + H+ [extracellular] => Mn2+ [cytosol] + H+ [cytosol]. manganese transport in via proton symport (EC 2.A.55.-.-), encoded by 1624__SBML_DOT0SBML_DOT__peg_._1025.
- Co2+ [cytosol] <=> Co2+ [extracellular]. cobalt transport in/out via permease (no H+), encoded by 1624__SBML_DOT0SBML_DOT__peg_._850.
- H2O [cytosol] + ATP [cytosol] + L-Methionine S-oxide [extracellular] => ADP [cytosol] + Phosphate [cytosol] + H+ [cytosol] + L-Methionine S-oxide [cytosol]. L-methionine S-oxide transport via ABC system, encoded by (1624__SBML_DOT0SBML_DOT__peg_._56 or 1624__SBML_DOT0SBML_DOT__peg_._68) and (1624__SBML_DOT0SBML_DOT__peg_._58 or 1624__SBML_DOT0SBML_DOT__peg_._67).
- 2-Oxoglutarate [extracellular] + H+ [extracellular] <=> 2-Oxoglutarate [cytosol] + H+ [cytosol]. Transport of a-ketoglutarate, extracellular (EC 2.A.1.6.-), encoded by 1624__SBML_DOT0SBML_DOT__peg_._1427.
- H2O [cytosol] + ATP [cytosol] + Hg2+ [cytosol] => ADP [cytosol] + Phosphate [cytosol] + H+ [cytosol] + Hg2+ [extracellular]. Mercury (Hg+2) ABC transporter, encoded by 1624__SBML_DOT0SBML_DOT__peg_._138 or 1624__SBML_DOT0SBML_DOT__peg_._1794.
- H2O [cytosol] + ATP [cytosol] + Ala-Leu [extracellular] => ADP [cytosol] + Phosphate [cytosol] + H+ [cytosol] + Ala-Leu [cytosol]. oligopeptide-transporting ATPase (EC 3.6.3.23, 3.A.1.5.-), encoded by 1624__SBML_DOT0SBML_DOT__peg_._1832 or 1624__SBML_DOT0SBML_DOT__peg_._1834 or 1624__SBML_DOT0SBML_DOT__peg_._1833 or (1624__SBML_DOT0SBML_DOT__peg_._1836 or 1624__SBML_DOT0SBML_DOT__peg_._1854 or 1624__SBML_DOT0SBML_DOT__peg_._2049).
- H2O [cytosol] + ATP [cytosol] + gly-asp-L [extracellular] => ADP [cytosol] + Phosphate [cytosol] + H+ [cytosol] + gly-asp-L [cytosol]. oligopeptide-transporting ATPase (EC 3.6.3.23), encoded by 1624__SBML_DOT0SBML_DOT__peg_._1832 or 1624__SBML_DOT0SBML_DOT__peg_._1834 or 1624__SBML_DOT0SBML_DOT__peg_._1833 or (1624__SBML_DOT0SBML_DOT__peg_._1836 or 1624__SBML_DOT0SBML_DOT__peg_._1854 or 1624__SBML_DOT0SBML_DOT__peg_._2049).
- H+ [extracellular] + HYXN [extracellular] <=> H+ [cytosol] + HYXN [cytosol]. Hypoxanthine ion-coupled transport, encoded by 1624__SBML_DOT0SBML_DOT__peg_._354.
- H2O [cytosol] + ATP [cytosol] + gly-pro-L [extracellular] => ADP [cytosol] + Phosphate [cytosol] + H+ [cytosol] + gly-pro-L [cytosol]. Dipeptide transport via ABC system (gly-pro-L) (EC 3.A.1.5.-), encoded by 1624__SBML_DOT0SBML_DOT__peg_._1832 or 1624__SBML_DOT0SBML_DOT__peg_._1834 or 1624__SBML_DOT0SBML_DOT__peg_._1833 or (1624__SBML_DOT0SBML_DOT__peg_._1836 or 1624__SBML_DOT0SBML_DOT__peg_._1854 or 1624__SBML_DOT0SBML_DOT__peg_._2049).
- H2O [cytosol] + ATP [cytosol] + Gly-Leu [extracellular] => ADP [cytosol] + Phosphate [cytosol] + H+ [cytosol] + Gly-Leu [cytosol]. Gly-Leu ABC transporters (EC 3.A.1.5.-), encoded by 1624__SBML_DOT0SBML_DOT__peg_._1832 or 1624__SBML_DOT0SBML_DOT__peg_._1834 or 1624__SBML_DOT0SBML_DOT__peg_._1833 or (1624__SBML_DOT0SBML_DOT__peg_._1836 or 1624__SBML_DOT0SBML_DOT__peg_._1854 or 1624__SBML_DOT0SBML_DOT__peg_._2049).
- H2O [cytosol] + ATP [cytosol] + BIOT [extracellular] => ADP [cytosol] + Phosphate [cytosol] + H+ [cytosol] + BIOT [cytosol]. Biotin ABC transporter, encoded by 1624__SBML_DOT0SBML_DOT__peg_._1410.
- O2 [extracellular] <=> O2 [cytosol]. O2 transport via diffusion, no gene assigned.
- H2O [cytosol] + ATP [cytosol] + gly-glu-L [extracellular] => ADP [cytosol] + Phosphate [cytosol] + H+ [cytosol] + gly-glu-L [cytosol]. Dipeptide transport via ABC system (gly-glu), encoded by 1624__SBML_DOT0SBML_DOT__peg_._1832 or 1624__SBML_DOT0SBML_DOT__peg_._1834 or 1624__SBML_DOT0SBML_DOT__peg_._1833 or (1624__SBML_DOT0SBML_DOT__peg_._1836 or 1624__SBML_DOT0SBML_DOT__peg_._1854 or 1624__SBML_DOT0SBML_DOT__peg_._2049).
- H2O [cytosol] + ATP [cytosol] + Ala-Gln [extracellular] => ADP [cytosol] + Phosphate [cytosol] + H+ [cytosol] + Ala-Gln [cytosol]. oligopeptide-transporting ATPase (EC 3.6.3.23, 3.A.1.5.-), encoded by 1624__SBML_DOT0SBML_DOT__peg_._1832 or 1624__SBML_DOT0SBML_DOT__peg_._1834 or 1624__SBML_DOT0SBML_DOT__peg_._1833 or (1624__SBML_DOT0SBML_DOT__peg_._1836 or 1624__SBML_DOT0SBML_DOT__peg_._1854 or 1624__SBML_DOT0SBML_DOT__peg_._2049).
- H+ [extracellular] + Uracil [extracellular] <=> H+ [cytosol] + Uracil [cytosol]. Uracil permease (EC 2.A.40.-.-), encoded by 1624__SBML_DOT0SBML_DOT__peg_._817.
- H2O [cytosol] + ATP [cytosol] + met-L-ala-L [extracellular] => ADP [cytosol] + Phosphate [cytosol] + H+ [cytosol] + met-L-ala-L [cytosol]. Dipeptide transport via ABC system (met-ala) (EC 3.A.1.5.-), encoded by 1624__SBML_DOT0SBML_DOT__peg_._1832 or 1624__SBML_DOT0SBML_DOT__peg_._1834 or 1624__SBML_DOT0SBML_DOT__peg_._1833 or (1624__SBML_DOT0SBML_DOT__peg_._1836 or 1624__SBML_DOT0SBML_DOT__peg_._1854 or 1624__SBML_DOT0SBML_DOT__peg_._2049).
- H2O [cytosol] + ATP [cytosol] + gly-asn-L [extracellular] => ADP [cytosol] + Phosphate [cytosol] + H+ [cytosol] + gly-asn-L [cytosol]. Dipeptide transport via ABC system (gly-asn) (EC 3.A.1.5.-), encoded by 1624__SBML_DOT0SBML_DOT__peg_._1832 or 1624__SBML_DOT0SBML_DOT__peg_._1834 or 1624__SBML_DOT0SBML_DOT__peg_._1833 or (1624__SBML_DOT0SBML_DOT__peg_._1836 or 1624__SBML_DOT0SBML_DOT__peg_._1854 or 1624__SBML_DOT0SBML_DOT__peg_._2049).
- K+ [extracellular] <=> K+ [cytosol]. Potassium uptake (EC 1.A.1.-.-), encoded by 1624__SBML_DOT0SBML_DOT__peg_._514.
- H2O [cytosol] + ATP [cytosol] + Ala-His [extracellular] => ADP [cytosol] + Phosphate [cytosol] + H+ [cytosol] + Ala-His [cytosol]. oligopeptide-transporting ATPase (EC 3.6.3.23, 3.A.1.5.-), encoded by 1624__SBML_DOT0SBML_DOT__peg_._1832 or 1624__SBML_DOT0SBML_DOT__peg_._1834 or 1624__SBML_DOT0SBML_DOT__peg_._1833 or (1624__SBML_DOT0SBML_DOT__peg_._1836 or 1624__SBML_DOT0SBML_DOT__peg_._1854 or 1624__SBML_DOT0SBML_DOT__peg_._2049).
- CO2 [extracellular] <=> CO2 [cytosol]. CO2 transporter via diffusion, no gene assigned.
- Sulfate [extracellular] + H+ [extracellular] => Sulfate [cytosol] + H+ [cytosol]. sulfate transport in via proton symport (EC 2.A.53.-.-), no gene assigned.
- H+ [extracellular] + Folate [extracellular] => H+ [cytosol] + Folate [cytosol]. folate transport via proton simport, no gene assigned.
- Cl- [extracellular] => Cl- [cytosol]. chlorideion transport out via diffusion, no gene assigned.
- H2O [cytosol] + ATP [cytosol] + L-Valine [extracellular] => ADP [cytosol] + Phosphate [cytosol] + H+ [cytosol] + L-Valine [cytosol]. nonpolar-amino-acid-transporting ATPase (EC 3.6.3.22), no gene assigned.
- Nicotinamide ribonucleotide [extracellular] => Nicotinamide ribonucleotide [cytosol]. NMN permease, no gene assigned.
- H2O [cytosol] + ATP [cytosol] + Thiamin [extracellular] => ADP [cytosol] + Phosphate [cytosol] + H+ [cytosol] + Thiamin [cytosol]. thiamine transport via ABC system (EC 7.6.2.p), no gene assigned.
- Lanosterol [extracellular] => Lanosterol [cytosol]. ATP-dependent permease AUS1, no gene assigned.
- H2O [cytosol] + ATP [cytosol] + Spermidine [extracellular] => ADP [cytosol] + Phosphate [cytosol] + H+ [cytosol] + Spermidine [cytosol]. spermidine transport via ABC system (EC 3.6.3.31), no gene assigned.
- H+ [extracellular] + ocdca [extracellular] => H+ [cytosol] + ocdca [cytosol]. Octadecanoate transport via proton symport, no gene assigned.
- Menaquinone 7 [extracellular] => Menaquinone 7 [cytosol]. Menaquinone transport, no gene assigned.
- H2O [cytosol] + ATP [cytosol] + Heme [extracellular] => ADP [cytosol] + Phosphate [cytosol] + Heme [cytosol] + H+ [cytosol]. Heme transport via ABC system, no gene assigned.
- PAN [extracellular] + Na+ [extracellular] => PAN [cytosol] + Na+ [cytosol]. Pantothenate sodium symporter, no gene assigned.
- H2O [cytosol] + ATP [cytosol] + L-Isoleucine [extracellular] => ADP [cytosol] + Phosphate [cytosol] + H+ [cytosol] + L-Isoleucine [cytosol]. nonpolar-amino-acid-transporting ATPase (EC 3.6.3.22), no gene assigned.
- L-Tryptophan [extracellular] + H+ [extracellular] => L-Tryptophan [cytosol] + H+ [cytosol]. L-tryptophan transport in via proton symport (EC 2.A.3.1.-), no gene assigned.
- Ca2+ [extracellular] + H+ [cytosol] => Ca2+ [cytosol] + H+ [extracellular]. calcium transport in/out via proton antiporter (EC 2.A.19.-.-), no gene assigned.
- H2O [cytosol] + ATP [cytosol] + Cu2+ [extracellular] => ADP [cytosol] + Phosphate [cytosol] + Cu2+ [cytosol] + H+ [cytosol]. Copper transport via ABC system, encoded by 1624__SBML_DOT0SBML_DOT__peg_._138 or 1624__SBML_DOT0SBML_DOT__peg_._1794 or 1624__SBML_DOT0SBML_DOT__peg_._1841 or 1624__SBML_DOT0SBML_DOT__peg_._1908.
- H2O [cytosol] + ATP [cytosol] + Cu2+ [cytosol] => ADP [cytosol] + Phosphate [cytosol] + Cu2+ [extracellular] + H+ [cytosol]. Copper-transporting ATPase (EC 3.6.3.-, 3.6.3.4, 3.A.3.-.-), encoded by 1624__SBML_DOT0SBML_DOT__peg_._138 or 1624__SBML_DOT0SBML_DOT__peg_._1794 or 1624__SBML_DOT0SBML_DOT__peg_._1841 or 1624__SBML_DOT0SBML_DOT__peg_._1908.
- NADH [cytosol] + 3 H+ [cytosol] + Menaquinone 8 [cytosol] => NAD [cytosol] + 2 H+ [extracellular] + Menaquinol 8 [cytosol]. NADH dehydrogenase (menaquinone-8 & 2 protons) (EC 1.6.5.3), encoded by 1624__SBML_DOT0SBML_DOT__peg_._1780.
- 0.5 O2 [cytosol] + 2 H+ [cytosol] + Menaquinol 8 [cytosol] => H2O [cytosol] + 2 H+ [extracellular] + Menaquinone 8 [cytosol]. cytochrome oxidase bd (menaquinol-8: 2 protons), encoded by 1624__SBML_DOT0SBML_DOT__peg_._1131 or 1624__SBML_DOT0SBML_DOT__peg_._1130.
- H2O [cytosol] + ATP [cytosol] + Mg [extracellular] => ADP [cytosol] + Phosphate [cytosol] + H+ [cytosol] + Mg [cytosol]. Mg2+-importing ATPase (EC 3.6.3.2, 7.2.2.m), no gene assigned.
- Mg [cytosol] <=> Mg [extracellular]. magnesium transport in/out via permease (no H+) (EC 1.A.35.-.-), encoded by 1624__SBML_DOT0SBML_DOT__peg_._850.

Genes: 1624__SBML_DOT0SBML_DOT__peg_._1131, 1624__SBML_DOT0SBML_DOT__peg_._56, 1624__SBML_DOT0SBML_DOT__peg_._68, 1624__SBML_DOT0SBML_DOT__peg_._58, 1624__SBML_DOT0SBML_DOT__peg_._67, 1624__SBML_DOT0SBML_DOT__peg_._138, 1624__SBML_DOT0SBML_DOT__peg_._1794, 1624__SBML_DOT0SBML_DOT__peg_._1051, 1624__SBML_DOT0SBML_DOT__peg_._1832, 1624__SBML_DOT0SBML_DOT__peg_._1834, 1624__SBML_DOT0SBML_DOT__peg_._1833, 1624__SBML_DOT0SBML_DOT__peg_._1836, 1624__SBML_DOT0SBML_DOT__peg_._1854, 1624__SBML_DOT0SBML_DOT__peg_._2049, 1624__SBML_DOT0SBML_DOT__peg_._388, 1624__SBML_DOT0SBML_DOT__peg_._134, 1624__SBML_DOT0SBML_DOT__peg_._1246, 1624__SBML_DOT0SBML_DOT__peg_._1841, 1624__SBML_DOT0SBML_DOT__peg_._1908, 1624__SBML_DOT0SBML_DOT__peg_._480, 1624__SBML_DOT0SBML_DOT__peg_._1770, 1624__SBML_DOT0SBML_DOT__peg_._1771, 1624__SBML_DOT0SBML_DOT__peg_._290, 1624__SBML_DOT0SBML_DOT__peg_._403, 1624__SBML_DOT0SBML_DOT__peg_._404, 1624__SBML_DOT0SBML_DOT__peg_._400, 1624__SBML_DOT0SBML_DOT__peg_._401, 1624__SBML_DOT0SBML_DOT__peg_._402, 1624__SBML_DOT0SBML_DOT__peg_._1130, 1624__SBML_DOT0SBML_DOT__peg_._1739, 1624__SBML_DOT0SBML_DOT__peg_._1780, 1624__SBML_DOT0SBML_DOT__peg_._1402, 1624__SBML_DOT0SBML_DOT__peg_._2130, 1624__SBML_DOT0SBML_DOT__peg_._777, 1624__SBML_DOT0SBML_DOT__peg_._2131, 1624__SBML_DOT0SBML_DOT__peg_._2132, 1624__SBML_DOT0SBML_DOT__peg_._1386, 1624__SBML_DOT0SBML_DOT__peg_._1062, 1624__SBML_DOT0SBML_DOT__peg_._1249, 1624__SBML_DOT0SBML_DOT__peg_._2062, 1624__SBML_DOT0SBML_DOT__peg_._2064, 1624__SBML_DOT0SBML_DOT__peg_._1427, 1624__SBML_DOT0SBML_DOT__peg_._2097, 1624__SBML_DOT0SBML_DOT__peg_._696, 1624__SBML_DOT0SBML_DOT__peg_._2095, 1624__SBML_DOT0SBML_DOT__peg_._694, 1624__SBML_DOT0SBML_DOT__peg_._2096, 1624__SBML_DOT0SBML_DOT__peg_._695, 1624__SBML_DOT0SBML_DOT__peg_._185, 1624__SBML_DOT0SBML_DOT__peg_._1678, 1624__SBML_DOT0SBML_DOT__peg_._1783, 1624__SBML_DOT0SBML_DOT__peg_._1056, 1624__SBML_DOT0SBML_DOT__peg_._1025, 1624__SBML_DOT0SBML_DOT__peg_._850, 1624__SBML_DOT0SBML_DOT__peg_._1644, 1624__SBML_DOT0SBML_DOT__peg_._354, 1624__SBML_DOT0SBML_DOT__peg_._1410, 1624__SBML_DOT0SBML_DOT__peg_._817, 1624__SBML_DOT0SBML_DOT__peg_._514, 1624__SBML_DOT0SBML_DOT__peg_._1031